Bproducta.tcds.top4.gramPosN.cim8.manual (NoraBeier/cAAMsGEMs_of_SIHUMIx): genome-scale metabolic model of an organism or community that the file does not name
File Bproducta.tcds.top4.gramPosN.cim8.manual.xml.gz in the GitHub repository NoraBeier/cAAMsGEMs_of_SIHUMIx.
Description: This model was built with CarveMe version 1.5.1

The model has 1518 reactions, 1040 metabolites and 931 genes. Metabolites by compartment: cytosol 719, extracellular space 177, periplasm 144.
The model file names no subsystems; reactions are grouped by the subsystem or pathway that their identifiers have in BiGG, VMH, KEGG or MetaCyc, so a group may be only a fragment of its pathway.

Subsystems (reactions, genes):
- Exchange and demand reactions: 176, 0
- Alternate Carbon Metabolism: 112, 129
- Transport: 112, 133
- Transport, Inner Membrane: 97, 63
- Glycerophospholipid metabolism: 91, 15
- Nucleotide Salvage Pathway: 83, 78
- Cofactor and Prosthetic Group Biosynthesis: 75, 61
- Transport, Outer Membrane Porin: 41, 0
- Cell Envelope Biosynthesis: 37, 24
- Transport, extracellular: 34, 33
- Glycolysis / Gluconeogenesis: 26, 40
- Purine and Pyrimidine Biosynthesis: 25, 29
- Arginine and proline metabolism: 20, 22
- Tyrosine, Tryptophan, and Phenylalanine Metabolism: 20, 24
- Valine, leucine, and isoleucine metabolism: 19, 17
- Methionine Metabolism: 18, 16
- Inorganic Ion Transport and Metabolism: 17, 17
- Pyruvate metabolism: 16, 23
- Histidine metabolism: 16, 17
- Pentose phosphate pathway: 16, 27
- Murein Recycling: 14, 10
- Butanoate metabolism: 14, 9
- Threonine and Lysine Metabolism: 14, 20
- Folate Metabolism: 13, 8
- Amino Acid Metabolism: 12, 8
- Murein Biosynthesis: 12, 4
- Nucleotide Metabolism: 12, 4
- Cofactor and Prosthetic Group Metabolism: 12, 8
- ATP-driven transport: 12, 11
- Secondary transporters: 11, 10
- Citric Acid Cycle: 11, 11
- Lipids: 11, 0
- Membrane Metabolism: 10, 3
- Purine metabolism: 9, 5
- Fatty acid synthesis: 9, 1
- Transport, Outer Membrane: 8, 0
- Glycine and Serine Metabolism: 8, 15
- Reactions with no subsystem: 8, 8
- Carbohydrates and related molecules: 8, 10
- Oxidative Phosphorylation: 8, 13
- Cell wall: 8, 5
- Lipid Metabolism: 7, 2
- Fructose and mannose metabolism: 7, 8
- Membrane Lipid Metabolism: 7, 8
- Alanine and Aspartate Metabolism: 7, 10
- Mannan Metabolism: 7, 1
- Methylglyoxal Metabolism: 6, 10
- Amino acids and related molecules: 6, 5
- Cysteine Metabolism: 6, 11
- Galactose metabolism: 6, 6
- Terpenoid backbone biosynthesis: 6, 3
- Glutamate metabolism: 6, 14
- Metabolite Repair: 6, 1
- Central Metabolism: 5, 6
- Transport, ABC system: 5, 11
- Starch and sucrose metabolism: 5, 10
- Sulfur metabolism: 5, 0
- Pyrimidine catabolism: 5, 1
- Pyrimidine metabolism: 5, 6
- Valine, leucine and isoleucine degradation: 5, 3
- Fatty Acid Metabolism: 4, 1
- Nitrogen metabolism: 4, 2
- Heavy Metal Tolerance: 4, 1
- Iron uptake and metabolism: 4, 1
- Xylan Metabolism: 4, 3
- Pentose and glucuronate interconversions: 3, 3
- Lysine biosynthesis: 3, 2
- Stickland Reaction: 3, 2
- Ubiquinone and other terpenoid-quinone biosynthesis: 3, 0
- Aromatic Compound degradation: 3, 0
- Glycine, serine and threonine metabolism: 3, 1
- PEP-dependent transporter: 3, 1
- Oxidoreduction of electron transfer metabolites: 3, 8
- Folate biosynthesis: 3, 2
- Transport of unknown mechanism: 3, 0
- Glyoxylate Metabolism: 3, 2
- PHAs Metabolism: 2, 0
- Nucleotides: 2, 1
- aminophosphonate metabolism: 2, 1
- Arabinogalactan biosynthesis: 2, 1
- Glycerolipid metabolism: 2, 5
- Vitamin B12 and protoheme metabolism: 2, 1
- Carbohydrate Metabolism: 2, 2
- Nicotinate and nicotinamide metabolism: 2, 1
- ROS Detoxification: 2, 3
- Inositol Metabolism: 2, 2
- Cholesterol metabolism: 2, 2
- Teichoic acid biosynthesis: 2, 0
- Glucan Metabolism: 2, 3
- Anaplerotic Reactions: 2, 2
- Mannitol Metabolism: 2, 1
- Channel-type facilitator: 2, 4
- Biomass and maintenance functions: 2, 1
- TCA cycle: 2, 5
- Phosphonate and phosphate metabolism: 2, 1
- 1 2 Propanediol Catabolism: 1, 0
- Pantothenate and CoA biosynthesis: 1, 0
- Complex Alcohol Metabolism: 1, 0
- Urea cycle and metabolism of amino groups: 1, 0
- Aromatic Acid Breakdown: 1, 1
- Alanine, aspartate and glutamate metabolism: 1, 0
- Riboflavin metabolism: 1, 1
- Coenzymes and prosthetic groups: 1, 1
- IMP Biosynthesis: 1, 1
- Redox Metabolism: 1, 2
- Cell Envelope Biosynthesis, Cellulose Metabolism: 1, 1
- Phenylalanine, tyrosine and tryptophan biosynthesis: 1, 0
- Cellulose Metabolism: 1, 1
- Alternate Carbon and Nitrogen source, Amines and Polyamines Metabolism: 1, 1
- Membrane bioenergetics: 1, 1
- Alternate Carbon and Nitrogen source, D Amino acids Metabolism: 1, 0
- Fatty acid activation: 1, 0
- Beta oxidation of unsaturated fatty acids: 1, 0
- Methane metabolism: 1, 1
- Nitrite metabolism: 1, 2
- Fatty Acid Degradation: 1, 1
- Glyoxylate and dicarboxylate metabolism: 1, 1
- Fatty acid elongation: 1, 1
- Laminarine Metabolism: 1, 2
- Photosynthesis: 1, 1
- Cofactor and Prosthetic Group Biosynthesis, Terpenoid backbone biosynthesis: 1, 1
- NAD Metabolism: 1, 1
- Other: 1, 0
- Glycolysis: 1, 1
- Propanoate metabolism: 1, 1
- CoA Biosynthesis: 1, 0
- Raffinose Metabolism: 1, 1
- Energy Production and Conversion: 1, 0
- Thiamine metabolism: 1, 1
- Tryptophan metabolism: 1, 1
- Aminosugar metabolism: 1, 1
- Amino sugar and nucleotide sugar metabolism: 1, 1
- UREA CYCLE: 1, 6
- Nucleotides and nucleic acids: 1, 0
- Photorespiration/Glyoxylate Degredation: 1, 0

Biomass reaction Biomass reaction: 0.000223 10-Formyltetrahydrofolate + 0.513689 L-Alanine + 0.000223 S-Adenosyl-L-methionine + 0.295792 L-Arginine + 0.241055 L-Asparagine + 0.241055 L-Aspartate + 54.1248 ATP + 0.005205 Calcium + 0.005205 Chloride + 0.000576 Coenzyme A + 0.0001 Co2+ + 0.133508 CTP + 0.000709 Copper + 0.09158 L-Cysteine + 0.026166 DATP + 0.027017 DCTP + 0.027017 DGTP + 0.026166 DTTP + 0.000223 Flavin adenine dinucleotide oxidized + 0.006715 Fe2+ + 0.007808 Iron (Fe3+) + 0.26316 L-Glutamine + 0.26316 L-Glutamate + 0.612638 Glycine + 0.001 Glycerol teichoic acid n45 unlinked unsubstituted + 0.001 Glycerol teichoic acid n45 unlinked D ala substituted + 0.001 Glycerol teichoic acid n45 unlinked glucose substituted + 0.215096 GTP + 48.6015 H2O + 0.094738 L-Histidine + 0.290529 L-Isoleucine + 0.195193 Potassium + 0.450531 L-Leucine + 5e-05 Lipoteichoic acid n24 linked glucose substituted + 5e-05 Lipoteichoic acid n24 linked N acetyl D glucosamine + 5e-05 Lipoteichoic acid n24 linked D alanine substituted + 5e-05 Lipoteichoic acid n24 linked unsubstituted + 0.343161 L-Lysine + 0.153686 L-Methionine + 0.008675 Magnesium + 0.000223 5,10-Methylenetetrahydrofolate + 0.000691 Manganese + 0.0001 Menaquinol 8 + 0.001831 Nicotinamide adenine dinucleotide + 0.000447 Nicotinamide adenine dinucleotide phosphate + 0.01 Peptidoglycan subunit of Bacillus subtilis + 0.185265 L-Phenylalanine + 0.221055 L-Proline + 0.000223 Pyridoxal 5'-phosphate + 0.000223 Riboflavin + 0.215792 L-Serine + 0.004338 Sulfate + 0.000223 5,6,7,8-Tetrahydrofolate + 0.000223 Thiamine diphosphate + 0.253687 L-Threonine + 0.056843 L-Tryptophan + 0.137896 L-Tyrosine + 0.144104 UTP + 0.423162 L-Valine + 0.000341 Zinc => 53.95 ADP + 53.95 H+ + 53.9457 Phosphate + 0.773903 Diphosphate + 0.000223 FMN